Nucleotide sugar metabolism in Escherichia coli 95 1288
Subsystem of AGORA2 Escherichia coli 95 1288, a genome-scale metabolic model of Escherichia coli 95 1288, version 2.01. It holds 6 reactions and 10 genes.

reaction | equation | compartment | EC | gene rule | PMID
AGPGT: GTP:alpha-D-glucose-1-phosphate guanylyltransferase | D-Glucose 1-phosphate + GTP + proton → GDP-glucose + Diphosphate | cytosol | - | WP_000011613.1 or BE14_RS19600 | -
DDOGE: CDP-3,6-dideoxy-D-glucose 2-epimerase | CDP-3,6-dideoxy-D-glucose ⇌ CDP-3,6-dideoxy-D-mannose | cytosol | - | BE14_RS03790 | -
G1PAT: ADP:glucose-1-phosphate adenylyltransferase | ADP + D-Glucose 1-phosphate + proton ⇌ ADP alpha-D-glucoside(2-) + hydrogenphosphate | cytosol | - | WP_001090366.1 | -
G1PTT: Glucose-1-Phosphate Thymidylyltransferase | dTTP + D-Glucose 1-phosphate + proton → dTDP-glucose(2-) + Diphosphate | cytosol | 2.7.7.24 | BE14_RS03775 or WP_000676061.1 | -
TDPGDH: DTDPglucose 4, 6-Dehydratase | dTDP-glucose(2-) → dTDP-4-dehydro-6-deoxy-alpha-D-glucose(2-) + Water | cytosol | 4.2.1.46 | BE14_RS03780 or WP_001226597.1 | -
R5PPT: ATP:D-ribose-5-phosphate 1-phosphotransferase | ATP + alpha-D-Ribose 5-phosphate ⇌ ADP + proton + D-Ribose 1,5-bisphosphate | cytosol | - | WP_000068079.1 or BE14_RS16925 | -

Genes: WP_000011613.1, BE14_RS19600, BE14_RS03790, WP_001090366.1, BE14_RS03775, WP_000676061.1, WP_000068079.1, BE14_RS16925, BE14_RS03780, WP_001226597.1